De Novo Triacylglycerol Biosynthesis TG(14:0/18:3(9Z,12Z,15Z)/22:5(4Z,7Z,10Z,13Z,16Z)) (SMP0016781, PW017656)

Organism: Homo sapiens
Category: Metabolic

Summary
A triglyceride (TG, triacylglycerol, TAG, or triacylglyceride) is an ester derived from glycerol and three fatty acids. Triglycerides are the main constituents of body fat in humans and other animals, as well as vegetable fat. They are also present in the blood to enable the bidirectional transference of adipose fat and blood glucose from the liver, and are a major component of human skin oils. (Wikipedia) De novo biosynthesis of triglycerides is also known as the phosphatidic acid pathway, and it is mainly associated with the liver and adipose tissue. All membrane-localized enzymes are coloured dark green in the image. First, dihydroxyacetone phosphate (or glycerone phosphate) from glycolysis is used by the cytosolic enzyme glycerol-3-phosphate dehydrogenase [NAD(+)] to synthesize sn-glycerol 3-phosphate. Second, the mitochondrial outer membrane enzyme glycerol-3-phosphate acyltransferase esterifies an acyl-group to the sn-1 position of sn-glycerol 3-phosphate to form 1-acyl-sn-glycerol 3-phosphate (lysophosphatidic acid or LPA). The next three steps are localized to the endoplasmic reticulum membrane. The enzyme 1-acyl-sn-glycerol-3-phosphate acyltransferase converts LPA into phosphatidic acid (1,2-diacyl-sn-glycerol 3-phosphate) by esterifying an acyl-group to the sn-2 position of the glycerol backbone. Next, magnesium-dependent phosphatidate phosphatase catalyzes the conversion of phosphatidic acid into diacylglycerol. Last, the enzyme diacylglycerol O-acyltransferase synthesizes triacylglycerol from diacylglycerol and a fatty acyl-CoA.

Steps
1. NADH + Dihydroxyacetone phosphate + Hydrogen Ion => NAD + Glycerol 3-phosphate; enzyme: Glycerol-3-phosphate dehydrogenase [NAD(+)], cytoplasmic (GPD1)
2. Tetradecanoyl-CoA + Glycerol 3-phosphate => Coenzyme A + LPA(14:0/0:0); enzyme: Glycerol-3-phosphate acyltransferase 1, mitochondrial (GPAM)
3. alpha-Linolenoyl-CoA + LPA(14:0/0:0) => Coenzyme A + PA(14:0/18:3(9Z,12Z,15Z)); enzyme: 1-acyl-sn-glycerol-3-phosphate acyltransferase alpha (AGPAT1)
4. Water + PA(14:0/18:3(9Z,12Z,15Z)) => DG(14:0/18:3(9Z,12Z,15Z)/0:0) + Phosphate; enzyme: Phosphatidate phosphatase LPIN1 (LPIN1)
5. DG(14:0/18:3(9Z,12Z,15Z)/0:0) + Osbondoyl-CoA => Coenzyme A + TG(14:0/18:3(9Z,12Z,15Z)/22:5(4Z,7Z,10Z,13Z,16Z)); enzyme: Diacylglycerol O-acyltransferase 1 (DGAT1)

Linked pathways
Glycolysis via Dihydroxyacetone phosphate

Proteins
Glycerol-3-phosphate acyltransferase 1, mitochondrial (GPAM, Q9HCL2); Glycerol-3-phosphate dehydrogenase [NAD(+)], cytoplasmic (GPD1, P21695); 1-acyl-sn-glycerol-3-phosphate acyltransferase alpha (AGPAT1, Q99943); Diacylglycerol O-acyltransferase 1 (DGAT1, O75907); Phosphatidate phosphatase LPIN1 (LPIN1, Q14693)

Metabolites
Coenzyme A; DG(14:0/18:3(9Z,12Z,15Z)/0:0); Dihydroxyacetone phosphate; Glycerol 3-phosphate; Hydrogen Ion; LPA(14:0/0:0); NAD; NADH; Osbondoyl-CoA; PA(14:0/18:3(9Z,12Z,15Z)); Phosphate; TG(14:0/18:3(9Z,12Z,15Z)/22:5(4Z,7Z,10Z,13Z,16Z)); Tetradecanoyl-CoA; Water; alpha-Linolenoyl-CoA

References
PMID 18238778, PMID 21873652, PMID 16214399, PMID 8944226, PMID 24549054, PMID 7772607, PMID 14702039, PMID 17974005